One subsystem of Streptococcus_67 (cgj-tang/MAMBO_MCMC_run), a genome-scale metabolic model of an organism or community that the file does not name: 10 reactions and 8 genes.
The model file names no subsystems; reactions are grouped by the subsystem or pathway that their identifiers have in BiGG, VMH, KEGG or MetaCyc, so a group may be only a fragment of its pathway.

- ATP + PAN <=> ADP + 4-phosphopantothenate in the cytosol_0. ATP:pantothenate 4'-phosphotransferase (EC 2.7.1.33), encoded by kb|g.2790.peg.239.
- CTP + L-Cysteine + 4-phosphopantothenate => PPi + CMP + (R)-4'-Phosphopantothenoyl-L-cysteine in the cytosol_0. phosphopantothenate-cysteine ligase (EC 6.3.2.5), encoded by kb|g.2790.peg.915.
- H+ + (R)-4'-Phosphopantothenoyl-L-cysteine => CO2 + Phosphopantetheine in the cytosol_0. N-[(R)-4'-Phosphopantothenoyl]-L-cysteine carboxy-lyase (EC 4.1.1.36), encoded by (kb|g.2790.peg.47) and (kb|g.2790.peg.915).
- ATP + Phosphopantetheine <=> PPi + Dephospho-CoA in the cytosol_0. ATP:pantetheine-4'-phosphate adenylyltransferase (EC 2.7.7.3), encoded by kb|g.2790.peg.1071.
- ATP + Dephospho-CoA => ADP + CoA in the cytosol_0. ATP:dephospho-CoA 3'-phosphotransferase (EC 2.7.1.24), encoded by kb|g.2790.peg.1147.
- ATP + L-Cysteine + 4-phosphopantothenate => PPi + AMP + (R)-4'-Phosphopantothenoyl-L-cysteine in the cytosol_0. 4 Phosphopantothenate L cysteine ligase (EC 6.3.2.5, 6.3.2.51), encoded by kb|g.2790.peg.915.
- CoA + apo-ACP <=> Adenosine 3-5-bisphosphate + ACP in the cytosol_0. CoA:apo-[acyl-carrier-protein] pantetheinephosphotransferase (EC 2.7.8.-, 2.7.8.7), encoded by kb|g.2790.peg.1220.
- NADPH + H+ + ALCTT <=> NADP + 2,3-Dihydroxy-isovalerate in the cytosol_0. 2,3-Dihydroxy-3-methylbutanoate:NADP+ oxidoreductase (isomerizing) (EC 1.1.1.86), encoded by kb|g.2790.peg.292.
- 2,3-Dihydroxy-isovalerate => H2O + 3-Methyl-2-oxobutanoate in the cytosol_0. 2,3-Dihydroxy-3-methylbutanoate hydro-lyase (EC 4.2.1.9), encoded by kb|g.2790.peg.610.
- NADP + Pantoate <=> NADPH + H+ + 2-Dehydropantoate in the cytosol_0. Pantoate NADP 2 oxidoreductase (EC 1.1.1.169), encoded by kb|g.2790.peg.292.

Subsystem: Pantothenate and CoA biosynthesis